One subsystem of Model Exported from COBRA Toolbox (emilpaulitz/PCM), a genome-scale metabolic model of an organism or community that the file does not name: 7 reactions and 19 genes.

1. (S)-malate:NAD+ oxidoreductase, EC 1.1.1.37
   Nicotinamide adenine dinucleotide + Malate <-> Nicotinamide adenine dinucleotide - reduced + Oxaloacetate + H+, proton  (chloroplast)
   Genes: LOC120580136

2. dihydrolipoylprotein:NAD+ oxidoreductase, EC 1.8.1.4
   Nicotinamide adenine dinucleotide + (R)-N6-dihydrolipoyl-L-lysyl-(protein) <-> Nicotinamide adenine dinucleotide - reduced + H+, proton + (R)-N6-lipoyl-L-lysyl-[protein]  (chloroplast)
   Genes: (lcl_NC_053045.1_prot_XP_003610456.1_6634 or lcl_NC_053045.1_prot_XP_003610457.2_6635) and lcl_NC_053045.1_prot_XP_013458339.1_6041 and lcl_NC_053046.1_prot_XP_003611464.1_715 and lcl_NC_053042.1_prot_XP_003589000.1_510

3. 5,10-Methylenetetrahydrofolate:glycine hydroxymethyltransferase, EC 2.1.2.1
   H2O, water + Glycine + 5,10-Methylenetetrahydrofolate <-> Serine + 5,6,7,8-Tetrahydrofolate  (chloroplast)
   Genes: LOC11445860 or lcl_NC_053043.1_prot_XP_003593836.1_765

4. glycerate transporter
   Glycerate [chloroplast] <-> D-glycerate [cytosol] + photorespiration exchange constraint [chloroplast]

5. glycolate transporter
   Glycolate [chloroplast] <-> Glycolate [cytosol] + photorespiration exchange constraint [chloroplast]

6. RuBisCO, EC 4.1.1.39
   O2, oxygen + Ribulose 1,5-bisphosphate + 3 rubisco carboxylation/oxygenation constraint -> 2 H+, proton + 3-Phosphoglycerate + 2-Phosphoglycolate  (chloroplast)
   Genes: ((lcl_NC_003119.8_prot_YP_001381744.1_74 or lcl_NC_053044.1_prot_XP_039687831.1_1129 or lcl_NC_053045.1_prot_XP_039688976.1_1296 or lcl_NC_053047.1_prot_XP_039691188.1_1729 or lcl_NC_053048.1_prot_XP_039683191.1_5159) and At1g67090) or ((lcl_NC_003119.8_prot_YP_001381744.1_74 or lcl_NC_053044.1_prot_XP_039687831.1_1129 or lcl_NC_053045.1_prot_XP_039688976.1_1296 or lcl_NC_053047.1_prot_XP_039691188.1_1729 or lcl_NC_053048.1_prot_XP_039683191.1_5159) and At5g38410) or ((lcl_NC_003119.8_prot_YP_001381744.1_74 or lcl_NC_053044.1_prot_XP_039687831.1_1129 or lcl_NC_053045.1_prot_XP_039688976.1_1296 or lcl_NC_053047.1_prot_XP_039691188.1_1729 or lcl_NC_053048.1_prot_XP_039683191.1_5159) and At5g38420) or ((lcl_NC_003119.8_prot_YP_001381744.1_74 or lcl_NC_053044.1_prot_XP_039687831.1_1129 or lcl_NC_053045.1_prot_XP_039688976.1_1296 or lcl_NC_053047.1_prot_XP_039691188.1_1729 or lcl_NC_053048.1_prot_XP_039683191.1_5159) and At5g38430)

7. 2-phosphoglycolate phosphohydrolase, EC 3.1.3.18
   H2O, water + 2-Phosphoglycolate -> Orthophosphate + Glycolate  (chloroplast)
   Genes: LOC11436721 or lcl_NC_053048.1_prot_XP_003624218.1_2729

Genes: LOC120580136, LOC11445860, lcl_NC_053043.1_prot_XP_003593836.1_765, LOC11436721, lcl_NC_053048.1_prot_XP_003624218.1_2729, lcl_NC_053045.1_prot_XP_003610456.1_6634, lcl_NC_053045.1_prot_XP_003610457.2_6635, lcl_NC_053045.1_prot_XP_013458339.1_6041, lcl_NC_053046.1_prot_XP_003611464.1_715, lcl_NC_053042.1_prot_XP_003589000.1_510, lcl_NC_003119.8_prot_YP_001381744.1_74, lcl_NC_053044.1_prot_XP_039687831.1_1129, lcl_NC_053045.1_prot_XP_039688976.1_1296, lcl_NC_053047.1_prot_XP_039691188.1_1729, lcl_NC_053048.1_prot_XP_039683191.1_5159, At1g67090, At5g38410, At5g38420, At5g38430

Subsystem: photorespiration